445970.5 (emmamglass/ProbioticsAndWomensHealth): Glycine, serine and threonine metabolism
Organism: Alistipes putredinis DSM 17216
19 reactions and 21 genes.
The model file names no subsystems; reactions are grouped by the subsystem or pathway that their identifiers have in BiGG, VMH, KEGG or MetaCyc, so a group may be only a fragment of its pathway.
The model names genes by KEGG entries, such as aok:A3BBH6_28940. These are probably homologs, not this organism's own genes.

1. Phosphoglycerate Dehydrogenase, EC 1.1.1.95
   NAD + 3-Phosphoglycerate ⇌ NADH + 3-Phosphonooxypyruvate + H+  (cytosol)
   Genes: aok:A3BBH6_28940

2. 3Php Transaminase, EC 2.6.1.52
   2-Oxoglutarate + phosphoserine ⇌ L-Glutamate + 3-Phosphonooxypyruvate  (cytosol)
   Genes: pcag:NCTC12856_00157

3. D-Glycerate Dehydrogenase, EC 1.1.1.26, 1.1.1.29, 1.1.1.81
   Glycerate + NAD ⇌ Hydroxypyruvate + NADH + H+  (cytosol)
   Genes: ash:AL1_04000

4. L-O-Phosphoserine phosphohydrolase, EC 3.1.3.3
   phosphoserine + H2O → Phosphate + L-Serine  (cytosol)
   Genes: afd:Alfi_2808 or pcat:Pcatena_05720

5. Tryptophan Synthase, EC 4.2.1.20
   L-Serine + Indoleglycerol phosphate ⇌ H2O + L-Tryptophan + Glyceraldehyde3-phosphate  (cytosol)
   Genes: aok:A3BBH6_28050

6. 5,10-Methylenetetrahydrofolate:glycine hydroxymethyltransferase, EC 2.1.2.1
   L-Serine + Tetrahydrofolate ⇌ H2O + Glycine + 5-10-Methylenetetrahydrofolate  (cytosol)
   Genes: afd:Alfi_3069

7. Glycine-Cleavage Complex (Lipoylprotein), Mitochondrial, EC 1.4.4.2
   Lipoylprotein + Glycine + H+ ⇌ CO2 + S-Aminomethyldihydrolipoylprotein  (cytosol)
   Genes: aok:A3BBH6_17590

8. S-Aminomethyldihydrolipoylprotein:(6S)-Tetrahydrofolate Aminomethyltransferase (Ammonia-Forming), EC 2.1.2.10
   Tetrahydrofolate + S-Aminomethyldihydrolipoylprotein ⇌ 5-10-Methylenetetrahydrofolate + Dihydrolipolprotein + NH3  (cytosol)
   Genes: afd:Alfi_1990

9. dihydrolipoylprotein:NAD+ oxidoreductase, EC 1.8.1.4
   NAD + Dihydrolipolprotein ⇌ NADH + H+ + Lipoylprotein  (cytosol)
   Genes: ash:AL1_07060

10. Acetyl-Coa:Glycine C-Acetyltransferase, EC 2.3.1.29
   Acetyl-CoA + Glycine ⇌ L-2-Amino-acetoacetate + CoA  (cytosol)
   Genes: ada:A5CPEGH6_13420 or afd:Alfi_1465

11. L-Threonine:NAD+ oxidoreductase, EC 1.1.1.103
   L-Threonine + NAD ⇌ NADH + H+ + L-2-Amino-acetoacetate  (cytosol)
   Genes: spib:G8759_17270

12. L-Serine Ammonia-Lyase, EC 4.2.1.13, 4.3.1.17, 4.3.1.19
   L-Serine → NH3 + Pyruvate  (cytosol)
   Genes: aok:A3BBH6_05340

13. Aspartate Kinase, EC 2.7.2.4
   ATP + L-Aspartate ⇌ 4-Phospho-L-aspartate + ADP  (cytosol)
   Genes: ash:AL1_23220

14. Aspartate-Semialdehyde Dehydrogenase, EC 1.2.1.11
   NADPH + H+ + 4-Phospho-L-aspartate ⇌ L-Aspartate4-semialdehyde + NADP + Phosphate  (cytosol)
   Genes: kci:CKCE_0405 or acou:A5CBH24_16440

15. Homoserine Dehydrogenase, EC 1.1.1.3
   NAD + L-Homoserine ⇌ NADH + H+ + L-Aspartate4-semialdehyde  (cytosol)
   Genes: aok:A3BBH6_28640

16. Homoserine Dehydrogenase, EC 1.1.1.3
   NADP + L-Homoserine ⇌ NADPH + H+ + L-Aspartate4-semialdehyde  (cytosol)
   Genes: aok:A3BBH6_28640

17. R09800, EC 3.5.4.44
   Ectoine + H2O ⇌ (2S)-2-acetamido-4-aminobutanoate  (cytosol)
   Genes: pci:PCH70_18590

18. O-Phospho-L-homoserine phospho-lyase (adding water), EC 4.2.3.1, 4.2.99.2
   O-Phospho-L-homoserine + H2O → Phosphate + L-Threonine  (cytosol)
   Genes: cai:Caci_2716

19. Creatine amidinohydrolase, EC 3.5.3.3
   Creatine + H2O → Sarcosine + Urea  (cytosol)
   Genes: kll:BJF97_29060